Tyrosine metabolism in Neisseria meningitidis serogroup B (strain M01-240149)
Subsystem of Path2Models BMID000000142824, a genome-scale metabolic model of Neisseria meningitidis serogroup B (strain M01-240149). It holds 8 reactions and 6 genes.
The model assigns no subsystems; reactions are grouped by the KEGG pathway of their KEGG reaction, so a group may be only a fragment of its pathway. Arrows are two-way because the pipeline did not curate directions.

1. Succinate-semialdehyde:NADP+ oxidoreductase (MNXR4910_i), EC 1.2.1.16, 1.2.1.79
   2 H(+) + succinate(2-) + NADPH <=> 4-oxobutanoate + H2O + NADP(+)  (intracellular)
   Genes: NMBM01240149_0682
   KEGG R00714

2. Succinate-semialdehyde:NAD+ oxidoreductase (MNXR4909_i), EC 1.2.1.16, 1.2.1.24
   2 H(+) + NADH(2-) + succinate(2-) <=> 4-oxobutanoate + H2O + NAD(+)  (intracellular)
   Genes: NMBM01240149_0682
   KEGG R00713

3. 3,4-dihydroxyphenylethyleneglycol:NAD+ oxidoreductase (MNXR111_i), EC 1.1.1.1
   3,4-dihydroxyphenylethyleneglycol + NAD(+) <=> H(+) + NADH(2-) + 3,4-dihydroxymandelaldehyde  (intracellular)
   Genes: NMBM01240149_0849 or NMBM01240149_1557
   KEGG R04880

4. 4-hydroxyphenylacetate,NADH:oxygen oxidoreductase (3-hydroxylating) (MNXR10295_i), EC 1.14.14.9
   H2O + (3,4-dihydroxyphenyl)acetate + NAD(+) <=> H(+) + NADH(2-) + dioxygen + 4-hydroxyphenylacetate  (intracellular)
   Genes: NMBM01240149_0343
   KEGG R02698

5. 3-Hydroxyphenylacetate,NADH:oxygen oxidoreductase (3-hydroxylating) (MNXR15304_i), EC 1.14.14.9
   H2O + (3,4-dihydroxyphenyl)acetate + NAD(+) <=> H(+) + NADH(2-) + 3-hydroxyphenylacetate + dioxygen  (intracellular)
   Genes: NMBM01240149_0343
   KEGG R03299

6. L-Tyrosine:oxygen oxidoreductase (deaminating) (MNXR14134_i), EC 1.4.3.2
   H(+) + H2O + dioxygen + L-tyrosine zwitterion <=> H(+) + NH4(+) + 3-(4-hydroxyphenyl)pyruvate + hydrogen peroxide  (intracellular)
   Genes: NMBM01240149_0505 or NMBM01240149_0598
   KEGG R00729

7. L-tyrosine:2-oxoglutarate aminotransferase (MNXR32524_i), EC 2.6.1.1, 2.6.1.5, 2.6.1.57, 2.6.1.9
   2-oxoglutarate + L-tyrosine zwitterion <=> 3-(4-hydroxyphenyl)pyruvate + L-glutamate  (intracellular)
   Genes: NMBM01240149_0598 or NMBM01240149_0505
   KEGG R00734

8. L-tyrosine:pyruvate aminotransferase (MNXR18726_i), EC 2.6.1.58
   pyruvate + L-tyrosine zwitterion <=> 3-(4-hydroxyphenyl)pyruvate + L-alanine zwitterion  (intracellular)
   Genes: NMBM01240149_0505 or NMBM01240149_0598
   KEGG R09254